Mada106 (Talon-Jost/SynCom): ketogenesis
Organism: an organism or community that the file does not name
5 reactions and 9 genes.

1. (S)-3-hydroxy-3-methylglutaryl-CoA acetoacetate-lyase (acetyl-CoA-forming) (rxn00991_c0), EC 4.1.3.4
   HMG-CoA → Acetyl-CoA + Acetoacetate  (cytosol)
   Genes: gnl_DSMZ_unitig_0_quiver_consensus_363407_364297

2. Acetyl-CoA:acetyl-CoA C-acetyltransferase (rxn00178_c0), EC 2.3.1.16, 2.3.1.9
   2 Acetyl-CoA ⇌ CoA + Acetoacetyl-CoA  (cytosol)
   Genes: gnl_DSMZ_unitig_0_quiver_consensus_106268_105099 or gnl_DSMZ_unitig_0_quiver_consensus_1413812_1412655 or gnl_DSMZ_unitig_0_quiver_consensus_1456255_1457439 or gnl_DSMZ_unitig_0_quiver_consensus_39862_41064 or gnl_DSMZ_unitig_0_quiver_consensus_507328_508515

3. butanoyl-CoA:acetyl-CoA C-butanoyltransferase (rxn00874_c0), EC 2.3.1.9, 2.3.1.16
   Acetyl-CoA + Butyryl-CoA ⇌ CoA + 3-Oxohexanoyl-CoA  (cytosol)
   Genes: gnl_DSMZ_unitig_0_quiver_consensus_1456255_1457514 or gnl_DSMZ_unitig_0_quiver_consensus_2229361_2230407

4. (R)-3-Hydroxybutanoate:NAD+ oxidoreductase (rxn00992_c0), EC 1.1.1.30
   NAD + (R)-3-Hydroxybutanoate ⇌ H+ + NADH + Acetoacetate  (cytosol)
   Genes: gnl_DSMZ_unitig_0_quiver_consensus_1406920_1406186

5. 3-hydroxy-3-(4-methylpent-3-en-1-yl)glutaryl-CoA acetate-lyase (7-methyl-3-oxooct-6-enoyl-CoA-forming) (rxn07879_c0), EC 4.1.3.4
   3-Hydroxy-3-(4-methylpent-3-en-1-yl)glutaryl-CoA ⇌ Acetate + 7-Methyl-3-oxo-6-octenoyl-CoA  (cytosol)
   Genes: gnl_DSMZ_unitig_0_quiver_consensus_363407_364297

Genes: gnl_DSMZ_unitig_0_quiver_consensus_106268_105099, gnl_DSMZ_unitig_0_quiver_consensus_1413812_1412655, gnl_DSMZ_unitig_0_quiver_consensus_1456255_1457439, gnl_DSMZ_unitig_0_quiver_consensus_39862_41064, gnl_DSMZ_unitig_0_quiver_consensus_507328_508515, gnl_DSMZ_unitig_0_quiver_consensus_1456255_1457514, gnl_DSMZ_unitig_0_quiver_consensus_2229361_2230407, gnl_DSMZ_unitig_0_quiver_consensus_363407_364297, gnl_DSMZ_unitig_0_quiver_consensus_1406920_1406186